Nitrogen metabolism in Agrobacterium radiobacter (strain K84 / ATCC BAA-868)
Subsystem of Path2Models BMID000000141141, a genome-scale metabolic model of Agrobacterium radiobacter (strain K84 / ATCC BAA-868). It holds 19 reactions and 47 genes.
The model assigns no subsystems; reactions are grouped by the KEGG pathway of their KEGG reaction, so a group may be only a fragment of its pathway. Arrows are two-way because the pipeline did not curate directions.

reaction | equation | compartment | EC | gene rule | PMID
L-Glutamate:ammonia ligase (ADP-forming) | H(+) + L-glutamine zwitterion + ADP + phosphate <=> NH4(+) + ATP + L-glutamate | intracellular | 6.3.1.2 | Arad_0799 or Arad_0947 or Arad_1528 or Arad_2372 or Arad_3043 or Arad_8367 or Arad_2601 or MetaCyc_GHU8_4931_MONOMER or MetaCyc_GHU8_634_MONOMER or MetaCyc_GHU8_742_MONOMER or MetaCyc_GHU8_1181_MONOMER or MetaCyc_GHU8_1842_MONOMER or MetaCyc_GHU8_2356_MONOMER | -
L-Glutamate:NADP+ oxidoreductase (transaminating) | H(+) + 2-oxoglutarate + L-glutamine zwitterion + NADPH <=> NADP(+) + 2 L-glutamate | intracellular | 1.4.1.13 | Arad_3439 or Arad_3834 or Arad_3836 or Arad_3156 or Arad_4924 or Arad_7482 or Arad_8100 or Arad_7631 or MetaCyc_GHU8_4930_MONOMER or MetaCyc_GHU8_2229_MONOMER or MetaCyc_GHU8_2973_MONOMER or MetaCyc_GHU8_2974_MONOMER | -
L-glutamate:NAD+ oxidoreductase (transaminating) | H(+) + NADH(2-) + 2-oxoglutarate + L-glutamine zwitterion <=> NAD(+) + 2 L-glutamate | intracellular | 1.4.1.14 | Arad_3439 or Arad_3834 or Arad_3836 or Arad_3156 or Arad_4924 or Arad_7482 or Arad_8100 or Arad_7631 or MetaCyc_GHU8_4930_MONOMER or MetaCyc_GHU8_2229_MONOMER or MetaCyc_GHU8_2973_MONOMER or MetaCyc_GHU8_2974_MONOMER | -
L-glutamate:NAD+ oxidoreductase (deaminating) | H2O + NAD(+) + L-glutamate <=> H(+) + NADH(2-) + NH4(+) + 2-oxoglutarate | intracellular | 1.4.1.2, 1.4.1.3, 1.4.1.4 | Arad_4924 or Arad_3156 or Arad_3439 or Arad_3834 or Arad_3836 or Arad_7482 or Arad_8100 or MetaCyc_GHU8_3832_MONOMER | -
L-Glutamate:NADP+ oxidoreductase (deaminating) | H2O + NADP(+) + L-glutamate <=> H(+) + NH4(+) + 2-oxoglutarate + NADPH | intracellular | 1.4.1.13, 1.4.1.2, 1.4.1.3, 1.4.1.4 | Arad_3156 or Arad_3439 or Arad_3834 or Arad_3836 or Arad_4924 or Arad_7482 or Arad_8100 or MetaCyc_GHU8_4930_MONOMER or MetaCyc_GHU8_2229_MONOMER or MetaCyc_GHU8_2973_MONOMER or MetaCyc_GHU8_2974_MONOMER | -
L-glutamate:ferredoxin oxidoreductase (transaminating) | 2 H(+) + 2 reduced ferredoxin + 2-oxoglutarate + L-glutamine zwitterion <=> 2 oxidized ferredoxin + 2 L-glutamate | intracellular | 1.4.7.1 | MetaCyc_GHU8_4930_MONOMER or MetaCyc_GHU8_2229_MONOMER or MetaCyc_GHU8_2973_MONOMER or MetaCyc_GHU8_2974_MONOMER | -
nitrite:ferredoxin oxidoreductase | nitrite + 2 oxidized ferredoxin + H2O <=> 2 reduced ferredoxin + nitrate | intracellular | 1.7.7.2 | Arad_8702 or MetaCyc_GHU8_5184_MONOMER or MetaCyc_GHU8_2558_MONOMER | -
Ammonia:ferredoxin oxidoreductase | 7 H(+) + nitrite + 6 reduced ferredoxin <=> NH4(+) + 6 oxidized ferredoxin + 2 H2O | intracellular | 1.7.7.1 | Arad_8703 or Arad_8704 | -
NIRBD-RXN.c | 5 H(+) + 3 NADH(2-) + nitrite <=> NH4(+) + 2 H2O + 3 NAD(+) | intracellular | 1.6.6.-, 1.7.1.4 | Arad_8703 or Arad_8704 | -
nitrite:NAD+ oxidoreductase | H(+) + NADH(2-) + nitrate <=> nitrite + H2O + NAD(+) | intracellular | 1.17.3.2, 1.7.1.1, 1.7.1.2 | Arad_8702 | -
nitrite:acceptor oxidoreductase | nitrite + H2O + an oxidized electron acceptor <=> nitrate + AH2 | intracellular | 1.7.99.4 | Arad_8702 or MetaCyc_GHU8_5184_MONOMER or MetaCyc_GHU8_2558_MONOMER | -
nitrite:NADP+ oxidoreductase | H(+) + nitrate + NADPH <=> nitrite + H2O + NADP(+) | intracellular | 1.7.1.1, 1.7.1.2, 1.7.1.3 | Arad_8702 or MetaCyc_GHU8_5184_MONOMER or MetaCyc_GHU8_2558_MONOMER | -
Nitrite reductase (NAD(P)H) | 5 H(+) + nitrite + 3 NADPH <=> NH4(+) + 2 H2O + 3 NADP(+) | intracellular | 1.7.1.4 | Arad_8703 or Arad_8704 or MetaCyc_GHU8_5185_MONOMER or MetaCyc_GHU8_5186_MONOMER | -
ammonia:ferricytochrome-c oxidoreductase | 6 H(+) + nitrite + 6 ferrocytochrome c <=> NH4(+) + 2 H2O + 6 ferricytochrome c | intracellular | 1.7.2.2 | Arad_8703 or Arad_8704 | -
Carbon-dioxide:ammonia ligase (ADP-forming,carbamate-phosphorylating) | 3 H(+) + carbamoyl phosphate(2-) + 2 ADP + phosphate <=> CO(2) + NH4(+) + H2O + 2 ATP | intracellular | 6.3.4.16 | MetaCyc_GHU8_2425_MONOMER or MetaCyc_GHU8_2432_MONOMER | -
carbonate hydro-lyase (carbon-dioxide-forming) | H(+) + bicarbonate <=> CO(2) + H2O | intracellular | 1.6.5.4, 4.2.1.1 | Arad_4922 or Arad_9406 or MetaCyc_GHU8_5731_MONOMER or MetaCyc_GHU8_3830_MONOMER | -
Formamide amidohydrolase | formamide + H2O <=> NH4(+) + formate | intracellular | 3.5.1.49 | MetaCyc_GHU8_5168_MONOMER | -
Nitrile aminohydrolase | 2 H2O + a nitrile <=> NH4(+) + fatty acid anion | intracellular | 3.5.5.1, 3.5.5.2, 3.5.5.5, 3.5.5.7 | MetaCyc_GHU8_6370_MONOMER or MetaCyc_GHU8_6400_MONOMER or MetaCyc_GHU8_6401_MONOMER or MetaCyc_GHU8_4699_MONOMER or MetaCyc_GHU8_1067_MONOMER | -
ethylnitronate:oxygen 2-oxidoreductase (nitrite-forming) | H(+) + nitrite + H2O + flavin mononucleotide + acetaldehyde <=> FMNH2 + nitroethane + dioxygen | intracellular | 1.13.12.16 | Arad_0761 or Arad_3079 | -

Genes: Arad_3439, Arad_3834, Arad_3836, Arad_3156, Arad_4924, Arad_7482, Arad_8100, Arad_7631, MetaCyc_GHU8_4930_MONOMER, MetaCyc_GHU8_2229_MONOMER, MetaCyc_GHU8_2973_MONOMER, MetaCyc_GHU8_2974_MONOMER, MetaCyc_GHU8_3832_MONOMER, Arad_0799, Arad_0947, Arad_1528, Arad_2372, Arad_3043, Arad_8367, Arad_2601, MetaCyc_GHU8_4931_MONOMER, MetaCyc_GHU8_634_MONOMER, MetaCyc_GHU8_742_MONOMER, MetaCyc_GHU8_1181_MONOMER, MetaCyc_GHU8_1842_MONOMER, MetaCyc_GHU8_2356_MONOMER, Arad_8702, MetaCyc_GHU8_5184_MONOMER, MetaCyc_GHU8_2558_MONOMER, Arad_0761, Arad_3079, Arad_8703, Arad_8704, MetaCyc_GHU8_5185_MONOMER, MetaCyc_GHU8_5186_MONOMER, Arad_4922, Arad_9406, MetaCyc_GHU8_5731_MONOMER, MetaCyc_GHU8_3830_MONOMER, MetaCyc_GHU8_2425_MONOMER, MetaCyc_GHU8_2432_MONOMER, MetaCyc_GHU8_5168_MONOMER, MetaCyc_GHU8_6370_MONOMER, MetaCyc_GHU8_6400_MONOMER, MetaCyc_GHU8_6401_MONOMER, MetaCyc_GHU8_4699_MONOMER, MetaCyc_GHU8_1067_MONOMER